One subsystem of Model Exported from COBRA Toolbox (sybirg/S12_gem), a genome-scale metabolic model of an organism or community that the file does not name: 3 reactions and 7 genes.

1. gluconate 2-dehydrogenase;D-gluconate dehydrogenase
   an oxidized electron carrier + D-gluconate => 2-keto-D-gluconate + A(H2)  (unknownCompartment1)
   Genes: RPPX_RS01265 or RPPX_RS21385 or RPPX_RS21390 or RPPX_RS21395 or RPPX_RS24940

2. 2-ketogluconokinase
   ATP + 2-keto-D-gluconate => ADP + 2-dehydro-6-phospho-D-gluconate + H+  (unknownCompartment1)
   Genes: RPPX_RS21410

3. glucose dehydrogenase;D-glucose dehydrogenase
   D-Glucose + UQ => D-glucono-1,5-lactone + UQH2  (unknownCompartment1)
   Genes: RPPX_RS14930

Genes: RPPX_RS01265, RPPX_RS21385, RPPX_RS21390, RPPX_RS21395, RPPX_RS24940, RPPX_RS21410, RPPX_RS14930

Subsystem: glucose degradation (oxidative)